Fatty acid synthesis in Staphylococcus aureus subsp aureus 21232
Subsystem of AGORA2 Staphylococcus aureus subsp aureus 21232, a genome-scale metabolic model of Staphylococcus aureus subsp aureus 21232, version 2.01. It holds 124 reactions and 11 genes.

reaction | equation | compartment | EC | gene rule | PMID
3OAS2M3: 2-methylpropionyl-ACPmalonyl-[acyl-carrier-protein] C-acyltransferase (decarboxylating) | 2-methylpropionyl-ACP,isobutyryl-ACP + proton + Malonyl-[acyl-carrier protein] -> 4-methyl-3-oxo-pentanoyl-ACP + acyl carrier protein + Carbon dioxide | cytosol | 2.3.1.41 | SA21232_RS07295 and SA21232_RS07300 | -
3OAR4M5: 4-methyl-3-oxo-pentanoyl-ACPNADP+ oxidoreductase | 4-methyl-3-oxo-pentanoyl-ACP + proton + Nicotinamide adenine dinucleotide phosphate - reduced <-> 4-methyl-3-hydroxy-pentanoyl-ACP + Nicotinamide adenine dinucleotide phosphate | cytosol | 1.1.1.100 | SA21232_RS06245 | -
3OAS3M4: 3-methylbutanoyl-ACPmalonyl-[acyl-carrier-protein] C-acyltransferase (decarboxylating) | 3-methylbutanoyl-ACP,isovaleryl-ACP + proton + Malonyl-[acyl-carrier protein] -> 5-methyl-3-oxo-hexanoyl-ACP + acyl carrier protein + Carbon dioxide | cytosol | 2.3.1.41 | SA21232_RS07300 and SA21232_RS07295 | -
3OAR5M6: 5-methyl-3-oxo-hexanoyl-ACPNADP+ oxidoreductase | 5-methyl-3-oxo-hexanoyl-ACP + proton + Nicotinamide adenine dinucleotide phosphate - reduced <-> 5-methyl-3-hydroxy-hexanoyl-ACP + Nicotinamide adenine dinucleotide phosphate | cytosol | 1.1.1.100 | SA21232_RS06245 | -
3HAD5M6: 5-methyl-3-hydroxy-hexanoyl-ACP hydro-lyase | 5-methyl-3-hydroxy-hexanoyl-ACP -> 5-methyl-trans-hex-2-enoyl-ACP + Water | cytosol | 4.2.1.59 | - | -
EAR5M6x: 5-methyl-trans-hex-2-enoyl-ACPNAD+ oxidoreductase (A-specific) | 5-methyl-trans-hex-2-enoyl-ACP + proton + Nicotinamide adenine dinucleotide - reduced -> 5-methyl-hexanoyl-ACP + Nicotinamide adenine dinucleotide | cytosol | 1.3.1.9 | SA21232_RS07170 | -
3OAS5M6: 5-methyl-hexanoyl-ACPmalonyl-[acyl-carrier-protein] C-acyltransferase (decarboxylating) | 5-methyl-hexanoyl-ACP + proton + Malonyl-[acyl-carrier protein] -> 7-methyl-3-oxo-octanoyl-ACP + acyl carrier protein + Carbon dioxide | cytosol | 2.3.1.41 | SA21232_RS07300 and SA21232_RS07295 | -
3OAR7M8: 7-methyl-3-oxo-octanoyl-ACPNADP+ oxidoreductase | 7-methyl-3-oxo-octanoyl-ACP + proton + Nicotinamide adenine dinucleotide phosphate - reduced <-> 7-methyl-3-hydroxy-octanoyl-ACP + Nicotinamide adenine dinucleotide phosphate | cytosol | 1.1.1.100 | SA21232_RS06245 | -
3HAD7M8: 7-methyl-3-hydroxy-octanoyl-ACP hydro-lyase | 7-methyl-3-hydroxy-octanoyl-ACP -> 7-methyl-trans-oct-2-enoyl-ACP + Water | cytosol | 4.2.1.59 | - | -
EAR7M8x: 7-methyl-trans-oct-2-enoyl-ACPNAD+ oxidoreductase (A-specific) | 7-methyl-trans-oct-2-enoyl-ACP + proton + Nicotinamide adenine dinucleotide - reduced -> 7-methyl-octanoyl-ACP + Nicotinamide adenine dinucleotide | cytosol | 1.3.1.9 | SA21232_RS07170 | -
3OAS7M8: 7-methyl-octanoyl-ACPmalonyl-[acyl-carrier-protein] C-acyltransferase (decarboxylating) | 7-methyl-octanoyl-ACP + proton + Malonyl-[acyl-carrier protein] -> 9-methyl-3-oxo-decanoyl-ACP + acyl carrier protein + Carbon dioxide | cytosol | 2.3.1.41 | SA21232_RS07295 and SA21232_RS07300 | -
3OAR9M10: 9-methyl-3-oxo-decanoyl-ACPNADP+ oxidoreductase | 9-methyl-3-oxo-decanoyl-ACP + proton + Nicotinamide adenine dinucleotide phosphate - reduced <-> 9-methyl-3-hydroxy-decanoyl-ACP + Nicotinamide adenine dinucleotide phosphate | cytosol | 1.1.1.100 | SA21232_RS06245 | -
3HAD9M10: 9-methyl-3-hydroxy-decanoyl-ACP hydro-lyase | 9-methyl-3-hydroxy-decanoyl-ACP -> 9-methyl-trans-dec-2-enoyl-ACP + Water | cytosol | 4.2.1.59 | - | -
EAR9M10x: 9-methyl-trans-dec-2-enoyl-ACPNAD+ oxidoreductase (A-specific) | 9-methyl-trans-dec-2-enoyl-ACP + proton + Nicotinamide adenine dinucleotide - reduced -> 9-methyl-decanoyl-ACP + Nicotinamide adenine dinucleotide | cytosol | 1.3.1.9 | SA21232_RS07170 | -
3OAS9M10: 9-methyl-decanoyl-ACPmalonyl-[acyl-carrier-protein] C-acyltransferase (decarboxylating) | 9-methyl-decanoyl-ACP + proton + Malonyl-[acyl-carrier protein] -> 11-methyl-3-oxo-dodecanoyl-ACP + acyl carrier protein + Carbon dioxide | cytosol | 2.3.1.41 | SA21232_RS07300 and SA21232_RS07295 | -
3OAR11M12: 11-methyl-3-oxo-dodecanoyl-ACPNADP+ oxidoreductase | 11-methyl-3-oxo-dodecanoyl-ACP + proton + Nicotinamide adenine dinucleotide phosphate - reduced <-> 11-methyl-3-hydroxy-dodecanoyl-ACP + Nicotinamide adenine dinucleotide phosphate | cytosol | 1.1.1.100 | SA21232_RS06245 | -
3HAD11M12: 11-methyl-3-hydroxy-dodecanoyl-ACP hydro-lyase | 11-methyl-3-hydroxy-dodecanoyl-ACP -> 11-methyl-trans-dodec-2-enoyl-ACP + Water | cytosol | 4.2.1.59 | - | -
EAR11M12x: 11-methyl-trans-dodec-2-enoyl-ACPNAD+ oxidoreductase (A-specific) | 11-methyl-trans-dodec-2-enoyl-ACP + proton + Nicotinamide adenine dinucleotide - reduced -> 11-methyl-dodecanoyl-ACP + Nicotinamide adenine dinucleotide | cytosol | 1.3.1.9 | SA21232_RS07170 | -
3OAS11M12: 11-methyl-dodecanoyl-ACPmalonyl-[acyl-carrier-protein] C-acyltransferase (decarboxylating) | 11-methyl-dodecanoyl-ACP + proton + Malonyl-[acyl-carrier protein] -> 13-methyl-3-oxo-tetra-decanoyl-ACP + acyl carrier protein + Carbon dioxide | cytosol | 2.3.1.41 | SA21232_RS07295 and SA21232_RS07300 | -
3OAR13M14: 13-methyl-3-oxo-tetra-decanoyl-ACPNADP+ oxidoreductase | 13-methyl-3-oxo-tetra-decanoyl-ACP + proton + Nicotinamide adenine dinucleotide phosphate - reduced <-> 13-methyl-3-hydroxy-tetra-decanoyl-ACP + Nicotinamide adenine dinucleotide phosphate | cytosol | 1.1.1.100 | SA21232_RS06245 | -
3HAD13M14: 13-methyl-3-hydroxy-tetra-decanoyl-ACP hydro-lyase | 13-methyl-3-hydroxy-tetra-decanoyl-ACP -> 13-methyl-trans-tetra-dec-2-enoyl-ACP + Water | cytosol | 4.2.1.59 | - | -
EAR13M14x: 13-methyl-trans-tetra-dec-2-enoyl-ACPNAD+ oxidoreductase (A-specific) | 13-methyl-trans-tetra-dec-2-enoyl-ACP + proton + Nicotinamide adenine dinucleotide - reduced -> 13-methyl-tetra-decanoyl-ACP + Nicotinamide adenine dinucleotide | cytosol | 1.3.1.9 | SA21232_RS07170 | -
3OAS13M14: 13-methyl-tetra-decanoyl-ACPmalonyl-[acyl-carrier-protein] C-acyltransferase (decarboxylating) | 13-methyl-tetra-decanoyl-ACP + proton + Malonyl-[acyl-carrier protein] -> 15-methyl-3-oxo-hexa-decanoyl-ACP + acyl carrier protein + Carbon dioxide | cytosol | 2.3.1.41 | SA21232_RS07295 and SA21232_RS07300 | -
3OAR15M16: 15-methyl-3-oxo-hexa-decanoyl-ACPNADP+ oxidoreductase | 15-methyl-3-oxo-hexa-decanoyl-ACP + proton + Nicotinamide adenine dinucleotide phosphate - reduced <-> 15-methyl-3-hydroxy-hexa-decanoyl-ACP + Nicotinamide adenine dinucleotide phosphate | cytosol | 1.1.1.100 | SA21232_RS06245 | -
3HAD15M16: 15-methyl-3-hydroxy-hexa-decanoyl-ACP hydro-lyase | 15-methyl-3-hydroxy-hexa-decanoyl-ACP -> 15-methyl-trans-hexa-dec-2-enoyl-ACP + Water | cytosol | 4.2.1.59 | - | -
EAR15M16x: 15-methyl-trans-hexa-dec-2-enoyl-ACPNAD+ oxidoreductase (A-specific) | 15-methyl-trans-hexa-dec-2-enoyl-ACP + proton + Nicotinamide adenine dinucleotide - reduced -> 15-methyl-hexa-decanoyl-ACP + Nicotinamide adenine dinucleotide | cytosol | 1.3.1.9 | SA21232_RS07170 | -
3OAS4M3O6: 4-methyl-3-oxo-hexanoyl-ACPmalonyl-[acyl-carrier-protein] C-acyltransferase (decarboxylating) | 2-methylbutanoyl-ACP,2-methylbutyryl-ACP + proton + Malonyl-[acyl-carrier protein] -> 4-methyl-3-oxo-hexanoyl-ACP + acyl carrier protein + Carbon dioxide | cytosol | 2.3.1.41 | SA21232_RS07300 and SA21232_RS07295 | -
3OAR4M6: 4-methyl-3-oxo-hexanoyl-ACPNADP+ oxidoreductase | 4-methyl-3-oxo-hexanoyl-ACP + proton + Nicotinamide adenine dinucleotide phosphate - reduced <-> 4-methyl-3-hydroxy-hexanoyl-ACP + Nicotinamide adenine dinucleotide phosphate | cytosol | 1.1.1.100 | SA21232_RS06245 | -
3HAD4M6: 4-methyl-3-hydroxy-hexanoyl-ACP hydro-lyase | 4-methyl-3-hydroxy-hexanoyl-ACP -> 4-methyl-trans-hex-2-enoyl-ACP + Water | cytosol | 4.2.1.59 | - | -
EAR4M6x: 4-methyl-trans-hex-2-enoyl-ACPNAD+ oxidoreductase (A-specific) | 4-methyl-trans-hex-2-enoyl-ACP + proton + Nicotinamide adenine dinucleotide - reduced -> 4-methyl-hexanoyl-ACP + Nicotinamide adenine dinucleotide | cytosol | 1.3.1.9 | SA21232_RS07170 | -
3OAS4M6: 4-methyl-hexanoyl-ACPmalonyl-[acyl-carrier-protein] C-acyltransferase (decarboxylating) | 4-methyl-hexanoyl-ACP + proton + Malonyl-[acyl-carrier protein] -> 6-methyl-3-oxo-octanoyl-ACP + acyl carrier protein + Carbon dioxide | cytosol | 2.3.1.41 | SA21232_RS07295 and SA21232_RS07300 | -
3OAR6M8: 6-methyl-3-oxo-octanoyl-ACPNADP+ oxidoreductase | 6-methyl-3-oxo-octanoyl-ACP + proton + Nicotinamide adenine dinucleotide phosphate - reduced <-> 6-methyl-3-hydroxy-octanoyl-ACP + Nicotinamide adenine dinucleotide phosphate | cytosol | 1.1.1.100 | SA21232_RS06245 | -
3HAD6M8: 6-methyl-3-hydroxy-octanoyl-ACP hydro-lyase | 6-methyl-3-hydroxy-octanoyl-ACP -> 6-methyl-trans-oct-2-enoyl-ACP + Water | cytosol | 4.2.1.59 | - | -
EAR6M8x: 6-methyl-trans-oct-2-enoyl-ACPNAD+ oxidoreductase (A-specific) | 6-methyl-trans-oct-2-enoyl-ACP + proton + Nicotinamide adenine dinucleotide - reduced -> 6-methyl-octanoyl-ACP + Nicotinamide adenine dinucleotide | cytosol | 1.3.1.9 | SA21232_RS07170 | -
3OAS6M8: 6-methyl-octanoyl-ACPmalonyl-[acyl-carrier-protein] C-acyltransferase (decarboxylating) | 6-methyl-octanoyl-ACP + proton + Malonyl-[acyl-carrier protein] -> 8-methyl-3-oxo-decanoyl-ACP + acyl carrier protein + Carbon dioxide | cytosol | 2.3.1.41 | SA21232_RS07300 and SA21232_RS07295 | -
3OAR8M10: 8-methyl-3-oxo-decanoyl-ACPNADP+ oxidoreductase | 8-methyl-3-oxo-decanoyl-ACP + proton + Nicotinamide adenine dinucleotide phosphate - reduced <-> 8-methyl-3-hydroxy-decanoyl-ACP + Nicotinamide adenine dinucleotide phosphate | cytosol | 1.1.1.100 | SA21232_RS06245 | -
3HAD8M10: 8-methyl-3-hydroxy-decanoyl-ACP hydro-lyase | 8-methyl-3-hydroxy-decanoyl-ACP -> 8-methyl-trans-dec-2-enoyl-ACP + Water | cytosol | 4.2.1.59 | - | -
EAR8M10x: 8-methyl-trans-dec-2-enoyl-ACPNAD+ oxidoreductase (A-specific) | 8-methyl-trans-dec-2-enoyl-ACP + proton + Nicotinamide adenine dinucleotide - reduced -> 8-methyl-decanoyl-ACP + Nicotinamide adenine dinucleotide | cytosol | 1.3.1.9 | SA21232_RS07170 | -
3OAS8M10: 8-methyl-decanoyl-ACPmalonyl-[acyl-carrier-protein] C-acyltransferase (decarboxylating) | 8-methyl-decanoyl-ACP + proton + Malonyl-[acyl-carrier protein] -> 10-methyl-3-oxo-dodecanoyl-ACP + acyl carrier protein + Carbon dioxide | cytosol | 2.3.1.41 | SA21232_RS07295 and SA21232_RS07300 | -
3OAR10M12: 10-methyl-3-oxo-dodecanoyl-ACPNADP+ oxidoreductase | 10-methyl-3-oxo-dodecanoyl-ACP + proton + Nicotinamide adenine dinucleotide phosphate - reduced <-> 10-methyl-3-hydroxy-dodecanoyl-ACP + Nicotinamide adenine dinucleotide phosphate | cytosol | 1.1.1.100 | SA21232_RS06245 | -
3HAD10M12: 10-methyl-3-hydroxy-dodecanoyl-ACP hydro-lyase | 10-methyl-3-hydroxy-dodecanoyl-ACP -> 10-methyl-trans-dodec-2-enoyl-ACP + Water | cytosol | 4.2.1.59 | - | -
EAR10M12x: 10-methyl-trans-dodec-2-enoyl-ACPNAD+ oxidoreductase (A-specific) | 10-methyl-trans-dodec-2-enoyl-ACP + proton + Nicotinamide adenine dinucleotide - reduced -> 10-methyl-dodecanoyl-ACP + Nicotinamide adenine dinucleotide | cytosol | 1.3.1.9 | SA21232_RS07170 | -
3OAS10M12: 10-methyl-dodecanoyl-ACPmalonyl-[acyl-carrier-protein] C-acyltransferase (decarboxylating) | 10-methyl-dodecanoyl-ACP + proton + Malonyl-[acyl-carrier protein] -> 12-methyl-3-oxo-tetra-decanoyl-ACP + acyl carrier protein + Carbon dioxide | cytosol | 2.3.1.41 | SA21232_RS07295 and SA21232_RS07300 | -
3OAR12M14: 12-methyl-3-oxo-tetra-decanoyl-ACPNADP+ oxidoreductase | 12-methyl-3-oxo-tetra-decanoyl-ACP + proton + Nicotinamide adenine dinucleotide phosphate - reduced <-> 12-methyl-3-hydroxy-tetra-decanoyl-ACP + Nicotinamide adenine dinucleotide phosphate | cytosol | 1.1.1.100 | SA21232_RS06245 | -
3HAD12M14: 12-methyl-3-hydroxy-tetra-decanoyl-ACP hydro-lyase | 12-methyl-3-hydroxy-tetra-decanoyl-ACP -> 12-methyl-trans-tetra-dec-2-enoyl-ACP + Water | cytosol | 4.2.1.59 | - | -
EAR12M14x: 12-methyl-trans-tetra-dec-2-enoyl-ACPNAD+ oxidoreductase (A-specific) | 12-methyl-trans-tetra-dec-2-enoyl-ACP + proton + Nicotinamide adenine dinucleotide - reduced -> 12-methyl-tetra-decanoyl-ACP + Nicotinamide adenine dinucleotide | cytosol | 1.3.1.9 | SA21232_RS07170 | -
3OAS12M14: 12-methyl-tetra-decanoyl-ACPmalonyl-[acyl-carrier-protein] C-acyltransferase (decarboxylating) | 12-methyl-tetra-decanoyl-ACP + proton + Malonyl-[acyl-carrier protein] -> 14-methyl-3-oxo-hexa-decanoyl-ACP + acyl carrier protein + Carbon dioxide | cytosol | 2.3.1.41 | SA21232_RS07300 and SA21232_RS07295 | -
3OAR14M16: 14-methyl-3-oxo-hexa-decanoyl-ACPNADP+ oxidoreductase | 14-methyl-3-oxo-hexa-decanoyl-ACP + proton + Nicotinamide adenine dinucleotide phosphate - reduced <-> 14-methyl-3-hydroxy-hexa-decanoyl-ACP + Nicotinamide adenine dinucleotide phosphate | cytosol | 1.1.1.100 | SA21232_RS06245 | -
3HAD14M16: 14-methyl-3-hydroxy-hexa-decanoyl-ACP hydro-lyase | 14-methyl-3-hydroxy-hexa-decanoyl-ACP -> 14-methyl-trans-hexa-dec-2-enoyl-ACP + Water | cytosol | 4.2.1.59 | - | -
EAR14M16x: 14-methyl-trans-hexa-dec-2-enoyl-ACPNAD+ oxidoreductase (A-specific) | 14-methyl-trans-hexa-dec-2-enoyl-ACP + proton + Nicotinamide adenine dinucleotide - reduced -> 14-methyl-hexa-decanoyl-ACP + Nicotinamide adenine dinucleotide | cytosol | 1.3.1.9 | SA21232_RS07170 | -
ACOAD3rev: acyl-CoA dehydrogenase (octanoyl-CoA), reversed | proton + Nicotinamide adenine dinucleotide - reduced + trans-Oct-2-enoyl-CoA -> Nicotinamide adenine dinucleotide + Octanoyl-CoA (n-C8:0CoA) | cytosol | 1.3.8.7, 1.3.8.8 | SA21232_RS15820 or SA21232_RS13040 | -
ACOAD4rev: acyl-CoA dehydrogenase (decanoyl-CoA), reversed | trans-Dec-2-enoyl-CoA + proton + Nicotinamide adenine dinucleotide - reduced -> Decanoyl-CoA (n-C10:0CoA) + Nicotinamide adenine dinucleotide | cytosol | 1.3.8.7, 1.3.8.8 | SA21232_RS13040 or SA21232_RS15820 | -
ACOAD5rev: acyl-CoA dehydrogenase (dodecanoyl-CoA), reversed | trans-Dodec-2-enoyl-CoA + proton + Nicotinamide adenine dinucleotide - reduced -> Dodecanoyl-CoA (n-C12:0CoA) + Nicotinamide adenine dinucleotide | cytosol | 1.3.8.7, 1.3.8.8 | SA21232_RS15820 or SA21232_RS13040 | -
ACOAD6rev: acyl-CoA dehydrogenase (tetradecanoyl-CoA), reversed | proton + Nicotinamide adenine dinucleotide - reduced + trans-Tetradec-2-enoyl-CoA -> Nicotinamide adenine dinucleotide + Tetradecanoyl-CoA (n-C14:0CoA) | cytosol | 1.3.8.7, 1.3.8.8 | SA21232_RS13040 or SA21232_RS15820 | -
ACOAD7i: acyl-CoA dehydrogenase (hexadecanoyl-CoA), irreversible | proton + trans-Hexadec-2-enoyl-CoA + Nicotinamide adenine dinucleotide - reduced -> Nicotinamide adenine dinucleotide + Palmitoyl-CoA (n-C16:0CoA) | cytosol | 1.3.8.7, 1.3.8.8 | SA21232_RS15820 or SA21232_RS13040 | -
EAR10M11x: 10-methyl-trans-undec-2-enoyl-ACPNAD+ oxidoreductase (A-specific) | 10-methyl-trans-undec-2-enoyl-ACP + proton + Nicotinamide adenine dinucleotide - reduced -> 10-methyl-undecanoyl-ACP + Nicotinamide adenine dinucleotide | cytosol | 1.3.1.9 | SA21232_RS07170 | -
3OAS10M11: 10-methyl-undecanoyl-ACPmalonyl-[acyl-carrier-protein] C-acyltransferase (decarboxylating) | 10-methyl-undecanoyl-ACP + proton + Malonyl-[acyl-carrier protein] -> 12-methyl-3-oxo-tridecanoyl-ACP + acyl carrier protein + Carbon dioxide | cytosol | 2.3.1.41 | SA21232_RS07295 and SA21232_RS07300 | -
3OAR12M13: 12-methyl-3-oxo-tridecanoyl-ACPNADP+ oxidoreductase | 12-methyl-3-oxo-tridecanoyl-ACP + proton + Nicotinamide adenine dinucleotide phosphate - reduced <-> 12-methyl-3-hydroxy-tridecanoyl-ACP + Nicotinamide adenine dinucleotide phosphate | cytosol | 1.1.1.100 | SA21232_RS06245 | -
EAR12M13x: 12-methyl-trans-tridec-2-enoyl-ACPNAD+ oxidoreductase (A-specific) | 12-methyl-trans-tridec-2-enoyl-ACP + proton + Nicotinamide adenine dinucleotide - reduced -> 12-methyl-tridecanoyl-ACP + Nicotinamide adenine dinucleotide | cytosol | 1.3.1.9 | SA21232_RS07170 | -
3OAS12M13: 12-methyl-tridecanoyl-ACPmalonyl-[acyl-carrier-protein] C-acyltransferase (decarboxylating) | 12-methyl-tridecanoyl-ACP + proton + Malonyl-[acyl-carrier protein] -> 14-methyl-3-oxo-pentadecanoyl-ACP + acyl carrier protein + Carbon dioxide | cytosol | 2.3.1.41 | SA21232_RS07295 and SA21232_RS07300 | -
3OAR14M15: 14-methyl-3-oxo-pentadecanoyl-ACPNADP+ oxidoreductase | 14-methyl-3-oxo-pentadecanoyl-ACP + proton + Nicotinamide adenine dinucleotide phosphate - reduced <-> 14-methyl-3-hydroxy-pentadecanoyl-ACP + Nicotinamide adenine dinucleotide phosphate | cytosol | 1.1.1.100 | SA21232_RS06245 | -
EAR14M15x: 14-methyl-trans-pentadec-2-enoyl-ACPNAD+ oxidoreductase (A-specific) | 14-methyl-trans-pentadec-2-enoyl-ACP + proton + Nicotinamide adenine dinucleotide - reduced -> 14-methyl-pentadecanoyl-ACP + Nicotinamide adenine dinucleotide | cytosol | 1.3.1.9 | SA21232_RS07170 | -
EAR4M5x: 4-methyl-trans-pent-2-enoyl-ACPNAD+ oxidoreductase (A-specific) | 4-methyl-trans-pent-2-enoyl-ACP + proton + Nicotinamide adenine dinucleotide - reduced -> 4-methyl-pentanoyl-ACP + Nicotinamide adenine dinucleotide | cytosol | 1.3.1.9 | SA21232_RS07170 | -
3OAS4M5: 4-methyl-pentanoyl-ACPmalonyl-[acyl-carrier-protein] C-acyltransferase (decarboxylating) | 4-methyl-pentanoyl-ACP + proton + Malonyl-[acyl-carrier protein] -> 6-methyl-3-oxo-heptanoyl-ACP + acyl carrier protein + Carbon dioxide | cytosol | 2.3.1.41 | SA21232_RS07300 and SA21232_RS07295 | -
3OAR6M7: 6-methyl-3-oxo-heptanoyl-ACPNADP+ oxidoreductase | 6-methyl-3-oxo-heptanoyl-ACP + proton + Nicotinamide adenine dinucleotide phosphate - reduced <-> 6-methyl-3-hydroxy-heptanoyl-ACP + Nicotinamide adenine dinucleotide phosphate | cytosol | 1.1.1.100 | SA21232_RS06245 | -
EAR6M7x: 6-methyl-trans-hept-2-enoyl-ACPNAD+ oxidoreductase (A-specific) | 6-methyl-trans-hept-2-enoyl-ACP + proton + Nicotinamide adenine dinucleotide - reduced -> 6-methyl-heptanoyl-ACP + Nicotinamide adenine dinucleotide | cytosol | 1.3.1.9 | SA21232_RS07170 | -
3OAS6M7: 6-methyl-heptanoyl-ACPmalonyl-[acyl-carrier-protein] C-acyltransferase (decarboxylating) | 6-methyl-heptanoyl-ACP + proton + Malonyl-[acyl-carrier protein] -> 8-methyl-3-oxo-nonanoyl-ACP + acyl carrier protein + Carbon dioxide | cytosol | 2.3.1.41 | SA21232_RS07295 and SA21232_RS07300 | -
3OAR8M9: 8-methyl-3-oxo-nonanoyl-ACPNADP+ oxidoreductase | 8-methyl-3-oxo-nonanoyl-ACP + proton + Nicotinamide adenine dinucleotide phosphate - reduced <-> 8-methyl-3-hydroxy-nonanoyl-ACP + Nicotinamide adenine dinucleotide phosphate | cytosol | 1.1.1.100 | SA21232_RS06245 | -
EAR8M9x: 8-methyl-trans-non-2-enoyl-ACPNAD+ oxidoreductase (A-specific) | 8-methyl-trans-non-2-enoyl-ACP + proton + Nicotinamide adenine dinucleotide - reduced -> 8-methyl-nonanoyl-ACP + Nicotinamide adenine dinucleotide | cytosol | 1.3.1.9 | SA21232_RS07170 | -
3OAS8M9: 8-methyl-nonanoyl-ACPmalonyl-[acyl-carrier-protein] C-acyltransferase (decarboxylating) | 8-methyl-nonanoyl-ACP + proton + Malonyl-[acyl-carrier protein] -> 10-methyl-3-oxo-undecanoyl-ACP + acyl carrier protein + Carbon dioxide | cytosol | 2.3.1.41 | SA21232_RS07300 and SA21232_RS07295 | -
3OAR10M11: 10-methyl-3-oxo-undecanoyl-ACPNADP+ oxidoreductase | 10-methyl-3-oxo-undecanoyl-ACP + proton + Nicotinamide adenine dinucleotide phosphate - reduced <-> 10-methyl-3-hydroxy-undecanoyl-ACP + Nicotinamide adenine dinucleotide phosphate | cytosol | 1.1.1.100 | SA21232_RS06245 | -
ECOAH9: 2-Methylprop-2-enoyl-CoA (2-Methylbut-2-enoyl-CoA) | 2-methylcrotonoyl-CoA(4-) + Water <-> (2S,3S)-3-hydroxy-2-methylbutanoyl-CoA(4-) | cytosol | 4.2.1.17 | SA21232_RS15575 | -
HACD9: 3-hydroxyacyl-CoA dehydrogenase (2-Methylacetoacetyl-CoA) | (2S,3S)-3-hydroxy-2-methylbutanoyl-CoA(4-) + Nicotinamide adenine dinucleotide <-> 2-methylacetoacetyl-CoA(4-) + proton + Nicotinamide adenine dinucleotide - reduced | cytosol | 1.1.1.35 | (SA21232_RS13345 or SA21232_RS15575) and SA21232_RS15575 | -
FACOAL140i: Fatty-Acid- Coenzyme A Ligase (Tetradecanoate) | ATP + Coenzyme A + tetradecanoate (n-C14:0) -> AMP + Diphosphate + Tetradecanoyl-CoA (n-C14:0CoA) | cytosol | 6.2.1.3 | SA21232_RS15805 or SA21232_RS11185 or SA21232_RS15565 | -
FACOAL160i: C160 Fatty Acid Activation | ATP + Coenzyme A + Hexadecanoate (n-C16:0) -> AMP + Palmitoyl-CoA (n-C16:0CoA) + Diphosphate | cytosol | 6.2.1.3 | SA21232_RS15565 or SA21232_RS15805 or SA21232_RS11185 | -
FACOAL161: Fatty-Acid- Coenzyme A Ligase (Hexadecenoate) | ATP + Coenzyme A + Hexadecenoate (n-C16:1) <-> AMP + Hexadecenoyl-CoA (n-C16:1CoA) + Diphosphate | cytosol | - | SA21232_RS15805 or SA21232_RS11185 or SA21232_RS15565 | -
FACOAL180i: C180 Fatty Acid Activation | ATP + Coenzyme A + octadecanoate (n-C18:0) -> AMP + Diphosphate + Stearoyl-CoA (n-C18:0CoA) | cytosol | 6.2.1.3 | SA21232_RS15565 or SA21232_RS15805 or SA21232_RS11185 | -
FACOAL181i: C181 Fatty Acid Activation | ATP + Coenzyme A + octadecenoate (n-C18:1) -> AMP + Octadecenoyl-CoA (n-C18:1CoA) + Diphosphate | cytosol | 6.2.1.3 | SA21232_RS15805 or SA21232_RS11185 or SA21232_RS15565 | -
FACOALAI15: fatty-acid--CoA ligase (ANTEISO15) | ATP + Coenzyme A + Fatty acid (Anteiso-C15:0) <-> fa4coa,Anteiso-C15:0 CoA Anteisopentadecanoyl-CoA + AMP + Diphosphate | cytosol | 6.2.1.3 | SA21232_RS15565 or SA21232_RS11185 or SA21232_RS15805 | -
FACOALAI17: fatty-acid--CoA ligase (ANTEISO17) | ATP + Coenzyme A + Fatty acid (Anteiso-C17:0) <-> fa12coa,Anteiso-C17:0 CoA Anteisoheptadecanoyl-CoA + AMP + Diphosphate | cytosol | 6.2.1.3 | SA21232_RS15805 or SA21232_RS11185 or SA21232_RS15565 | -
FACOALI14: fatty-acid--CoA ligase (ISO14) | ATP + Coenzyme A + Fatty acid (Iso-C14:0) <-> AMP + fa1coa,Iso-C14:0 CoA Isotetradecanoyl-CoA + Diphosphate | cytosol | 6.2.1.3 | SA21232_RS11185 or SA21232_RS15805 or SA21232_RS15565 | -
FACOALI15: fatty-acid--CoA ligase (ISO15) | ATP + Coenzyme A + Fatty acid (Iso-C15:0) <-> AMP + fa3coa,Iso-C15:0 CoA Isopentadecanoyl-CoA + Diphosphate | cytosol | 6.2.1.3 | SA21232_RS15565 or SA21232_RS11185 or SA21232_RS15805 | -
FACOALI16: fatty-acid--CoA ligase (ISO16) | ATP + Coenzyme A + Fatty acid (iso-C16:0) <-> AMP + fa6coa,Iso-C16:0 CoA Isohexadecanoyl-CoA + Diphosphate | cytosol | 6.2.1.3 | SA21232_RS15565 or SA21232_RS15805 or SA21232_RS11185 | -
FACOALI17: fatty-acid--CoA ligase (ISO17) | ATP + Coenzyme A + Fatty acid (Iso-C17:0) <-> AMP + fa11coa, Iso-C17:0 CoA Isoheptadecanoyl-CoA + Diphosphate | cytosol | 6.2.1.3 | SA21232_RS15565 or SA21232_RS11185 or SA21232_RS15805 | -
HACD1: 3-hydroxyacyl-CoA dehydrogenase (acetoacetyl-CoA) | Acetoacetyl-CoA + proton + Nicotinamide adenine dinucleotide - reduced <-> (S)-3-hydroxybutanoyl-CoA(4-) + Nicotinamide adenine dinucleotide | cytosol | 1.1.1.35 | SA21232_RS15575 and (SA21232_RS13345 or SA21232_RS15575) | -
HACD2: 3-hydroxyacyl-CoA dehydrogenase (3-oxohexanoyl-CoA) | 3-Oxohexanoyl-CoA + proton + Nicotinamide adenine dinucleotide - reduced <-> (S)-3-Hydroxyhexanoyl-CoA + Nicotinamide adenine dinucleotide | cytosol | 1.1.1.35 | (SA21232_RS13345 or SA21232_RS15575) and SA21232_RS15575 | -
HACD3: 3-hydroxyacyl-CoA dehydrogenase (3-oxooctanoyl-CoA) | 3-Oxooctanoyl-CoA + proton + Nicotinamide adenine dinucleotide - reduced <-> (S)-3-Hydroxyoctanoyl-CoA + Nicotinamide adenine dinucleotide | cytosol | 1.1.1.35 | (SA21232_RS15575 or SA21232_RS13345) and SA21232_RS15575 | -
HACD4: 3-hydroxyacyl-CoA dehydrogenase (3-oxodecanoyl-CoA) | 3-Oxodecanoyl-CoA + proton + Nicotinamide adenine dinucleotide - reduced <-> (S)-3-Hydroxydecanoyl-CoA + Nicotinamide adenine dinucleotide | cytosol | 1.1.1.35 | (SA21232_RS13345 or SA21232_RS15575) and SA21232_RS15575 | -
HACD5: 3-hydroxyacyl-CoA dehydrogenase (3-oxododecanoyl-CoA) | 3-Oxododecanoyl-CoA + proton + Nicotinamide adenine dinucleotide - reduced <-> (S)-3-Hydroxydodecanoyl-CoA + Nicotinamide adenine dinucleotide | cytosol | 1.1.1.35 | SA21232_RS15575 and (SA21232_RS13345 or SA21232_RS15575) | -
HACD6: 3-hydroxyacyl-CoA dehydrogenase (3-oxotetradecanoyl-CoA) | 3-Oxotetradecanoyl-CoA + proton + Nicotinamide adenine dinucleotide - reduced <-> (S)-3-Hydroxytetradecanoyl-CoA + Nicotinamide adenine dinucleotide | cytosol | 1.1.1.35 | (SA21232_RS15575 or SA21232_RS13345) and SA21232_RS15575 | -
HACD7: 3-hydroxyacyl-CoA dehydrogenase (3-oxohexadecanoyl-CoA) | 3-oxopalmitoyl-CoA(4-) + proton + Nicotinamide adenine dinucleotide - reduced <-> (S)-3-Hydroxyhexadecanoyl-CoA + Nicotinamide adenine dinucleotide | cytosol | 1.1.1.35 | SA21232_RS15575 and (SA21232_RS13345 or SA21232_RS15575) | -
HADPCOADH3: 3-hydroxyadipyl-CoA dehydrogenase (NADH) | (3S)-3-Hydroxyadipyl-CoA + Nicotinamide adenine dinucleotide -> proton + Nicotinamide adenine dinucleotide - reduced + 3-Oxoadipyl-CoA | cytosol | 1.1.1.35 | SA21232_RS15575 and (SA21232_RS15575 or SA21232_RS13345) | -
KAS14: beta-ketoacyl-ACP synthase | Acetyl-ACP + proton + Malonyl-[acyl-carrier protein] -> acyl carrier protein + Acetoacetyl-ACP + Carbon dioxide | cytosol | 2.3.1.41 | SA21232_RS07295 and SA21232_RS07300 | -
3OAR40: 3-oxoacyl-[acyl-carrier-protein] reductase (n-C4:0) | Acetoacetyl-ACP + proton + Nicotinamide adenine dinucleotide phosphate - reduced <-> (3R)-3-Hydroxyacyl-[acyl-carrier protein] + Nicotinamide adenine dinucleotide phosphate | cytosol | 1.1.1.100 | SA21232_RS06245 | -
3HAD40: 3-hydroxyacyl-[acyl-carrier-protein] dehydratase (n-C4:0) | (3R)-3-Hydroxyacyl-[acyl-carrier protein] -> But-2-enoyl-[acyl-carrier protein] + Water | cytosol | 4.2.1.59 | - | -
EAR40x: enoyl-[acyl-carrier-protein] reductase (NADH) (n-C4:0) | But-2-enoyl-[acyl-carrier protein] + proton + Nicotinamide adenine dinucleotide - reduced -> Butyryl-ACP (n-C4:0ACP) + Nicotinamide adenine dinucleotide | cytosol | 1.3.1.9 | SA21232_RS07170 | -
3OAS60: 3-oxoacyl-[acyl-carrier-protein] synthase (n-C6:0) | Butyryl-ACP (n-C4:0ACP) + proton + Malonyl-[acyl-carrier protein] -> 3-Oxohexanoyl-[acyl-carrier protein] + acyl carrier protein + Carbon dioxide | cytosol | 2.3.1.41 | SA21232_RS07295 and SA21232_RS07300 | -
3OAR60: 3-oxoacyl-[acyl-carrier-protein] reductase (n-C6:0) | 3-Oxohexanoyl-[acyl-carrier protein] + proton + Nicotinamide adenine dinucleotide phosphate - reduced <-> (R)-3-Hydroxyhexanoyl-[acyl-carrier protein] + Nicotinamide adenine dinucleotide phosphate | cytosol | 1.1.1.100 | SA21232_RS06245 | -
3HAD60: 3-hydroxyacyl-[acyl-carrier-protein] dehydratase (n-C6:0) | (R)-3-Hydroxyhexanoyl-[acyl-carrier protein] -> Water + trans-Hex-2-enoyl-[acyl-carrier protein] | cytosol | 4.2.1.59 | - | -
EAR60x: enoyl-[acyl-carrier-protein] reductase (NADH) (n-C6:0) | proton + Nicotinamide adenine dinucleotide - reduced + trans-Hex-2-enoyl-[acyl-carrier protein] -> Hexanoyl-ACP (n-C6:0ACP) + Nicotinamide adenine dinucleotide | cytosol | 1.3.1.9 | SA21232_RS07170 | -
3OAS80: 3-oxoacyl-[acyl-carrier-protein] synthase (n-C8:0) | proton + Hexanoyl-ACP (n-C6:0ACP) + Malonyl-[acyl-carrier protein] -> 3-Oxooctanoyl-[acyl-carrier protein] + acyl carrier protein + Carbon dioxide | cytosol | 2.3.1.41 | SA21232_RS07300 and SA21232_RS07295 | -
3OAR80: 3-oxoacyl-[acyl-carrier-protein] reductase (n-C8:0) | 3-Oxooctanoyl-[acyl-carrier protein] + proton + Nicotinamide adenine dinucleotide phosphate - reduced <-> (R)-3-Hydroxyoctanoyl-[acyl-carrier protein] + Nicotinamide adenine dinucleotide phosphate | cytosol | 1.1.1.100 | SA21232_RS06245 | -
3HAD80: 3-hydroxyacyl-[acyl-carrier-protein] dehydratase (n-C8:0) | (R)-3-Hydroxyoctanoyl-[acyl-carrier protein] -> Water + trans-Oct-2-enoyl-[acyl-carrier protein] | cytosol | 4.2.1.59 | - | -
EAR80x: enoyl-[acyl-carrier-protein] reductase (NADH) (n-C8:0) | proton + Nicotinamide adenine dinucleotide - reduced + trans-Oct-2-enoyl-[acyl-carrier protein] -> Nicotinamide adenine dinucleotide + Octanoyl-ACP (n-C8:0ACP) | cytosol | 1.3.1.9 | SA21232_RS07170 | -
3OAS100: 3-oxoacyl-[acyl-carrier-protein] synthase (n-C10:0) | proton + Malonyl-[acyl-carrier protein] + Octanoyl-ACP (n-C8:0ACP) -> 3-Oxodecanoyl-[acyl-carrier protein] + acyl carrier protein + Carbon dioxide | cytosol | 2.3.1.41 | SA21232_RS07300 and SA21232_RS07295 | -
3OAR100: 3-oxoacyl-[acyl-carrier-protein] reductase (n-C10:0) | 3-Oxodecanoyl-[acyl-carrier protein] + proton + Nicotinamide adenine dinucleotide phosphate - reduced <-> (R)-3-Hydroxydecanoyl-[acyl-carrier protein] + Nicotinamide adenine dinucleotide phosphate | cytosol | 1.1.1.100 | SA21232_RS06245 | -
3HAD100: 3-hydroxyacyl-[acyl-carrier-protein] dehydratase (n-C10:0) | (R)-3-Hydroxydecanoyl-[acyl-carrier protein] -> Water + trans-Dec-2-enoyl-[acyl-carrier protein] | cytosol | 4.2.1.59 | - | -
EAR100x: enoyl-[acyl-carrier-protein] reductase (NADH) (n-C10:0) | proton + Nicotinamide adenine dinucleotide - reduced + trans-Dec-2-enoyl-[acyl-carrier protein] -> Decanoyl-ACP (n-C10:0ACP) + Nicotinamide adenine dinucleotide | cytosol | 1.3.1.9 | SA21232_RS07170 | -
3OAS120: 3-oxoacyl-[acyl-carrier-protein] synthase (n-C12:0) | Decanoyl-ACP (n-C10:0ACP) + proton + Malonyl-[acyl-carrier protein] -> 3-Oxododecanoyl-[acyl-carrier protein] + acyl carrier protein + Carbon dioxide | cytosol | 2.3.1.41 | SA21232_RS07300 and SA21232_RS07295 | -
3OAR120: 3-oxoacyl-[acyl-carrier-protein] reductase (n-C12:0) | 3-Oxododecanoyl-[acyl-carrier protein] + proton + Nicotinamide adenine dinucleotide phosphate - reduced <-> (R)-3-Hydroxydodecanoyl-[acyl-carrier protein] + Nicotinamide adenine dinucleotide phosphate | cytosol | 1.1.1.100 | SA21232_RS06245 | -
3HAD120: 3-hydroxyacyl-[acyl-carrier-protein] dehydratase (n-C12:0) | (R)-3-Hydroxydodecanoyl-[acyl-carrier protein] -> Water + trans-Dodec-2-enoyl-[acyl-carrier protein] | cytosol | 4.2.1.59 | - | -
EAR120x: enoyl-[acyl-carrier-protein] reductase (NADH) (n-C12:0) | proton + Nicotinamide adenine dinucleotide - reduced + trans-Dodec-2-enoyl-[acyl-carrier protein] -> Dodecanoyl-ACP (n-C12:0ACP) + Nicotinamide adenine dinucleotide | cytosol | 1.3.1.9 | SA21232_RS07170 | -
3OAS140: 3-oxoacyl-[acyl-carrier-protein] synthase (n-C14:0) | Dodecanoyl-ACP (n-C12:0ACP) + proton + Malonyl-[acyl-carrier protein] -> 3-Oxotetradecanoyl-[acyl-carrier protein] + acyl carrier protein + Carbon dioxide | cytosol | 2.3.1.41 | SA21232_RS07300 and SA21232_RS07295 | -
3OAR140: 3-oxoacyl-[acyl-carrier-protein] reductase (n-C14:0) | 3-Oxotetradecanoyl-[acyl-carrier protein] + proton + Nicotinamide adenine dinucleotide phosphate - reduced <-> (R)-3-Hydroxytetradecanoyl-[acyl-carrier protein] + Nicotinamide adenine dinucleotide phosphate | cytosol | 1.1.1.100 | SA21232_RS06245 | -
3HAD140: 3-hydroxyacyl-[acyl-carrier-protein] dehydratase (n-C14:0) | (R)-3-Hydroxytetradecanoyl-[acyl-carrier protein] -> Water + trans-Tetradec-2-enoyl-[acyl-carrier protein] | cytosol | 4.2.1.59 | - | -
EAR140x: enoyl-[acyl-carrier-protein] reductase (NADH) (n-C14:0) | proton + Nicotinamide adenine dinucleotide - reduced + trans-Tetradec-2-enoyl-[acyl-carrier protein] -> Myristoyl-ACP (n-C14:0ACP) + Nicotinamide adenine dinucleotide | cytosol | 1.3.1.9 | SA21232_RS07170 | -
3OAS160: 3-oxoacyl-[acyl-carrier-protein] synthase (n-C16:0) | proton + Malonyl-[acyl-carrier protein] + Myristoyl-ACP (n-C14:0ACP) -> 3-Oxohexadecanoyl-[acyl-carrier protein] + acyl carrier protein + Carbon dioxide | cytosol | 2.3.1.41 | SA21232_RS07295 and SA21232_RS07300 | -
3OAR160: 3-oxoacyl-[acyl-carrier-protein] reductase (n-C16:0) | 3-Oxohexadecanoyl-[acyl-carrier protein] + proton + Nicotinamide adenine dinucleotide phosphate - reduced <-> R-3-hydroxypalmitoyl-[acyl-carrier protein] + Nicotinamide adenine dinucleotide phosphate | cytosol | 1.1.1.100 | SA21232_RS06245 | -
3HAD160: 3-hydroxyacyl-[acyl-carrier-protein] dehydratase (n-C16:0) | R-3-hydroxypalmitoyl-[acyl-carrier protein] -> Water + trans-Hexadec-2-enoyl-[acyl-carrier protein] | cytosol | 4.2.1.59 | - | -
EAR160x: enoyl-[acyl-carrier-protein] reductase (NADH) (n-C16:0) | proton + Nicotinamide adenine dinucleotide - reduced + trans-Hexadec-2-enoyl-[acyl-carrier protein] -> Nicotinamide adenine dinucleotide + Palmitoyl-ACP (n-C16:0ACP) | cytosol | 1.3.1.9 | SA21232_RS07170 | -
3OAS180: 3-oxoacyl-[acyl-carrier-protein] synthase (n-C18:0) | proton + Malonyl-[acyl-carrier protein] + Palmitoyl-ACP (n-C16:0ACP) -> 3-Oxooctadecanoyl-[acyl-carrier protein] + acyl carrier protein + Carbon dioxide | cytosol | 2.3.1.41 | SA21232_RS07295 and SA21232_RS07300 | -
3OAR180: 3-oxoacyl-[acyl-carrier-protein] reductase (n-C18:0) | 3-Oxooctadecanoyl-[acyl-carrier protein] + proton + Nicotinamide adenine dinucleotide phosphate - reduced <-> (R)-3-Hydroxyoctadecanoyl-[acyl-carrier protein] + Nicotinamide adenine dinucleotide phosphate | cytosol | 1.1.1.100 | SA21232_RS06245 | -
3HAD180: 3-hydroxyacyl-[acyl-carrier-protein] dehydratase (n-C18:0) | (R)-3-Hydroxyoctadecanoyl-[acyl-carrier protein] -> Water + trans-octadec-2-enoyl-[acyl-carrier protein] | cytosol | 4.2.1.59 | - | -
EAR180x: enoyl-[acyl-carrier-protein] reductase (NADH) (n-C18:0) | proton + Nicotinamide adenine dinucleotide - reduced + trans-octadec-2-enoyl-[acyl-carrier protein] -> Nicotinamide adenine dinucleotide + Octadecanoyl-ACP (n-C18:0ACP) | cytosol | 1.3.1.9 | SA21232_RS07170 | -

Genes: SA21232_RS06245, SA21232_RS07300, SA21232_RS07295, SA21232_RS15820, SA21232_RS13040, SA21232_RS07170, SA21232_RS15575, SA21232_RS15805, SA21232_RS11185, SA21232_RS15565, SA21232_RS13345